A KEGG organism pathway
Organism: Helicobacter pylori B8 (Prokaryotes > Bacteria > Campylobacterota > Helicobacter)
Genes are placed on KEGG's reference pathway by orthology. The organism may not use every step.

[Reactions]
  D-Glucose 1-phosphate <=> D-Glucose 6-phosphate (R08639, EC 5.4.2.2). Catalysed by phosphomannomutase / phosphoglucomutase: algC (HPB8_205).
  D-Glucose => D-Glucose 6-phosphate. ATP + D-Glucose <=> ADP + D-Glucose 6-phosphate (R00299, EC 2.7.1.2). Catalysed by glucokinase: glk (HPB8_401).

Name of this pathway: Streptomycin biosynthesis - Helicobacter pylori B8
KEGG pathway hpl00521
Class: Metabolism > Biosynthesis of other secondary metabolites
